997873.77 (emmamglass/PATHGENN): Pyruvate metabolism
Organism: Bacteroides caccae CL03T12C61
13 reactions and 17 genes.
The model file names no subsystems; reactions are grouped by the subsystem or pathway that their identifiers have in BiGG, VMH, KEGG or MetaCyc, so a group may be only a fragment of its pathway.
The model names genes by KEGG entries, such as sht:KO02_11535. These are probably homologs, not this organism's own genes.

reaction | equation | compartment | EC | gene rule | PMID
rxn33079_c: Glyoxalase Ii | (R)-S-Lactoylglutathione + H2O <-> GSH + D-Lactate + H+ | cytosol | 3.1.2.6 | sht:KO02_11535 or bcac:CGC64_11675 or mhw:ACT01_00525 or pvr:PverR02_11565 | -
rxn38132_c: (R)-S-Lactoylglutathione methylglyoxal-lyase (isomerizing) | (R)-S-Lactoylglutathione <-> 2-Oxopropanal + GSH | cytosol | 4.4.1.5 | bcac:CGC64_16165 or bun:Bun01g_19980 | -
rxn34235_c: D-Lactate Dehydrogenase | NAD + D-Lactate <-> NADH + Pyruvate + H+ | cytosol | 1.1.1.28 | bcac:CGC64_16140 | -
rxn20655_c: Ppdk | ATP + Phosphate + Pyruvate -> PPi + AMP + Phosphoenolpyruvate + 2 H+ | cytosol | 2.7.9.1 | bcac:CGC64_12235 | -
rxn01667_c: NTP:pyruvate O2-phosphotransferase | NTP + Pyruvate <-> NDP + Phosphoenolpyruvate + H+ | cytosol | 2.7.1.40 | bcac:CGC64_02635 | -
rxn02253_c: Pyruvate:Ubiquinone Oxidoreductase | Ferricytochrome b1 + H2O + Pyruvate <-> Ferrocytochrome b1 + CO2 + Acetate + 2 H+ | cytosol | 1.2.5.1 | bcac:CGC64_17040 | -
rxn32413_c: ATP:acetate adenylyltransferase | ATP + Acetate -> Acetyl adenylate + PPi | cytosol | 6.2.1.1 | rch:RUM_09930 or bcac:CGC64_05675 | -
rxn33484_c: Acetyl Adenylate:Coa Acetyltransferase | CoA + Acetyl adenylate <-> AMP + Acetyl-CoA + H+ | cytosol | 6.2.1.1 | rch:RUM_09930 or bcac:CGC64_05675 | -
rxn34258_c: Pyruvate Formate Lyase | CoA + Pyruvate <-> Acetyl-CoA + Formate | cytosol | 2.3.1.54 | bcac:CGC64_09565 | -
rxn30335_c: Acetyl-CoA hydrolase | H2O + Acetyl-CoA -> CoA + Acetate + H+ | cytosol | 3.1.2.1 | aex:Astex_0115 | -
rxn33266_c: ATP:pyruvate, water phosphotransferase | H2O + ATP + Pyruvate -> Phosphate + AMP + Phosphoenolpyruvate + 3 H+ | cytosol | 2.7.9.2 | tmt:Tmath_0195 | -
rxn27983_c: Malate Dehydrogenase (Oxaloacetate Decarboxylating) (Nadp+) | L-Malate + NADP <-> NADPH + CO2 + Pyruvate | cytosol | 1.1.1.40 | bcac:CGC64_17690 | -
rxn00162_c: Oxaloacetate Carboxy-Lyase (Pyruvate-Forming) | Oxaloacetate + H+ -> CO2 + Pyruvate | cytosol | 1.1.1.38, 1.1.1.40, 4.1.1.112 | bcac:CGC64_16725 | -